JX_bin_8_pep (JianfengLiu1/Biohydrogen_GEMs_iMeta): Transport
Organism: an organism or community that the file does not name
92 reactions and 48 genes.
The model file names no subsystems; reactions are grouped by the subsystem or pathway that their identifiers have in BiGG, VMH, KEGG or MetaCyc, so a group may be only a fragment of its pathway.

1. N-Acetyl-D-glucosamine transport via PEP:Pyr PTS
   N-Acetyl-D-glucosamine [extracellular space] + Phosphoenolpyruvate [cytosol] => N-Acetyl-D-glucosamine 6-phosphate [cytosol] + Pyruvate [cytosol]
   Genes: JX_bin_8_GM000504

2. Galactose transport via PTS
   D-Galactose [extracellular space] + Phosphoenolpyruvate [cytosol] <=> D-Galactose 6-phosphate [cytosol] + Pyruvate [cytosol]
   Genes: JX_bin_8_GM000504

3. Dipeptide transport via ABC system ala-gln
   Ala-Gln [extracellular space] + ATP [cytosol] + H2O [cytosol] => ADP [cytosol] + Ala-Gln [cytosol] + H+ [cytosol] + Phosphate [cytosol]
   Genes: JX_bin_8_GM000781

4. Dipeptide transport via ABC system ala-gly
   L-alanylglycine [extracellular space] + ATP [cytosol] + H2O [cytosol] => ADP [cytosol] + L-alanylglycine [cytosol] + H+ [cytosol] + Phosphate [cytosol]
   Genes: JX_bin_8_GM000781

5. Dipeptide transport via ABC system ala-his
   Ala-His [extracellular space] + ATP [cytosol] + H2O [cytosol] => ADP [cytosol] + Ala-His [cytosol] + H+ [cytosol] + Phosphate [cytosol]
   Genes: JX_bin_8_GM000781

6. Dipeptide transport via ABC system ala-leu
   Ala-Leu [extracellular space] + ATP [cytosol] + H2O [cytosol] => ADP [cytosol] + Ala-Leu [cytosol] + H+ [cytosol] + Phosphate [cytosol]
   Genes: JX_bin_8_GM000781

7. Dipeptide transport via ABC system ala-thr
   Ala-L-Thr-L [extracellular space] + ATP [cytosol] + H2O [cytosol] => ADP [cytosol] + Ala-L-Thr-L [cytosol] + H+ [cytosol] + Phosphate [cytosol]
   Genes: JX_bin_8_GM000781

8. L-alanine transport via ABC system
   L-Alanine [extracellular space] + ATP [cytosol] + H2O [cytosol] => ADP [cytosol] + L-Alanine [cytosol] + H+ [cytosol] + Phosphate [cytosol]
   Genes: JX_bin_8_GM000897 or JX_bin_8_GM000898 or JX_bin_8_GM001237 or (JX_bin_8_GM000328 and JX_bin_8_GM000329 and JX_bin_8_GM000807 and JX_bin_8_GM001657)

9. Arbutin transport via PEPPyr PTS
   Arbutin [extracellular space] + Phosphoenolpyruvate [cytosol] => Arbutin 6-phosphate [cytosol] + Pyruvate [cytosol]
   Genes: JX_bin_8_GM000504

10. L-aspartate transport via ABC system, EC 3.6.3.21
   L-Aspartate [extracellular space] + ATP [cytosol] + H2O [cytosol] => ADP [cytosol] + L-Aspartate [cytosol] + H+ [cytosol] + Phosphate [cytosol]
   Genes: JX_bin_8_GM000569 or JX_bin_8_GM000897 or JX_bin_8_GM000898 or JX_bin_8_GM001237 or (JX_bin_8_GM000897 and JX_bin_8_GM000898)

11. Cadmium transport out via ABC system, EC 3.6.3.3, 3.6.3.46
   ATP [cytosol] + Cadmium [cytosol] + H2O [cytosol] => ADP [cytosol] + Cadmium [extracellular space] + H+ [cytosol] + Phosphate [cytosol]
   Genes: JX_bin_8_GM000168

12. Cytosine transport in via proton symport
   Cytosine [extracellular space] + H+ [extracellular space] => Cytosine [cytosol] + H+ [cytosol]

13. L-cysteine transport via ABC system, EC 3.6.3.21
   ATP [cytosol] + L-Cysteine [extracellular space] + H2O [cytosol] => ADP [cytosol] + L-Cysteine [cytosol] + H+ [cytosol] + Phosphate [cytosol]
   Genes: JX_bin_8_GM000897 or JX_bin_8_GM000898 or JX_bin_8_GM001237

14. Copper transport via ABC system, EC 3.6.3.4
   ATP [cytosol] + Copper [extracellular space] + H2O [cytosol] => ADP [cytosol] + Copper [cytosol] + H+ [cytosol] + Phosphate [cytosol]
   Genes: JX_bin_8_GM001489

15. D-alanine transport via proton symport
   D-Alanine [extracellular space] + H+ [extracellular space] => D-Alanine [cytosol] + H+ [cytosol]
   Genes: JX_bin_8_GM001252 or JX_bin_8_GM001295

16. Dipeptide transport via ABC system  ala asp
   Ala L asp L [extracellular space] + ATP [cytosol] + H2O [cytosol] => ADP [cytosol] + Ala L asp L [cytosol] + H+ [cytosol] + Phosphate [cytosol]
   Genes: JX_bin_8_GM000781 or (JX_bin_8_GM001022 and JX_bin_8_GM001023)

17. Dipeptide transport via ABC system  gly glu
   ATP [cytosol] + Gly glu L [extracellular space] + H2O [cytosol] => ADP [cytosol] + Gly glu L [cytosol] + H+ [cytosol] + Phosphate [cytosol]
   Genes: JX_bin_8_GM000781 or (JX_bin_8_GM001022 and JX_bin_8_GM001023)

18. Dipeptide transport via ABC system  met ala
   ATP [cytosol] + H2O [cytosol] + Met L ala L C8H16N2O3S [extracellular space] => ADP [cytosol] + H+ [cytosol] + Met L ala L C8H16N2O3S [cytosol] + Phosphate [cytosol]
   Genes: JX_bin_8_GM000781 or (JX_bin_8_GM001022 and JX_bin_8_GM001023)

19. Dipeptide transport via ABC system  gly asp
   ATP [cytosol] + Gly asp L [extracellular space] + H2O [cytosol] => ADP [cytosol] + Gly asp L [cytosol] + H+ [cytosol] + Phosphate [cytosol]
   Genes: JX_bin_8_GM000781 or (JX_bin_8_GM001022 and JX_bin_8_GM001023)

20. Dipeptide transport via ABC system  gly pro L
   ATP [cytosol] + Gly pro L C7H12N2O3 [extracellular space] + H2O [cytosol] => ADP [cytosol] + Gly pro L C7H12N2O3 [cytosol] + H+ [cytosol] + Phosphate [cytosol]
   Genes: JX_bin_8_GM000781 or (JX_bin_8_GM001022 and JX_bin_8_GM001023)

21. Dipeptide transport via ABC system  cgly
   ATP [cytosol] + Cys Gly [extracellular space] + H2O [cytosol] => ADP [cytosol] + Cys Gly [cytosol] + H+ [cytosol] + Phosphate [cytosol]
   Genes: JX_bin_8_GM000781 or (JX_bin_8_GM001022 and JX_bin_8_GM001023)

22. Dipeptide transport via ABC system  ala glu
   Ala L glu L [extracellular space] + ATP [cytosol] + H2O [cytosol] => ADP [cytosol] + Ala L glu L [cytosol] + H+ [cytosol] + Phosphate [cytosol]
   Genes: JX_bin_8_GM000781 or (JX_bin_8_GM001022 and JX_bin_8_GM001023)

23. Dipeptide transport via ABC system  gly asn
   ATP [cytosol] + Gly asn L [extracellular space] + H2O [cytosol] => ADP [cytosol] + Gly asn L [cytosol] + H+ [cytosol] + Phosphate [cytosol]
   Genes: JX_bin_8_GM000781 or (JX_bin_8_GM001022 and JX_bin_8_GM001023)

24. D-serine transport via proton symport
   H+ [extracellular space] + D-Serine [extracellular space] => H+ [cytosol] + D-Serine [cytosol]
   Genes: JX_bin_8_GM001252 or JX_bin_8_GM001295

25. Iron (II) transport via ABC system
   ATP [cytosol] + Fe2+ [extracellular space] + H2O [cytosol] => ADP [cytosol] + Fe2+ [cytosol] + H+ [cytosol] + Phosphate [cytosol]
   Genes: JX_bin_8_GM000715 or JX_bin_8_GM000871

26. Iron (III) transport via ABC system, EC 3.6.3.30
   ATP [cytosol] + Iron (Fe3+) [extracellular space] + H2O [cytosol] => ADP [cytosol] + Iron (Fe3+) [cytosol] + H+ [cytosol] + Phosphate [cytosol]
   Genes: JX_bin_8_GM000448 or JX_bin_8_GM001423 or JX_bin_8_GM001443 or (JX_bin_8_GM000448 and JX_bin_8_GM001423) or (JX_bin_8_GM000448 and JX_bin_8_GM001443) or (JX_bin_8_GM001423 and JX_bin_8_GM001443) or (JX_bin_8_GM000448 and JX_bin_8_GM001423 and JX_bin_8_GM001443)

27. Formate transport in via proton symport
   Formate [extracellular space] + H+ [extracellular space] => Formate [cytosol] + H+ [cytosol]
   Genes: JX_bin_8_GM000464

28. D-fructose transport via PEP:Pyr PTS
   D-Fructose [extracellular space] + Phosphoenolpyruvate [cytosol] => D-Fructose 1-phosphate [cytosol] + Pyruvate [cytosol]
   Genes: JX_bin_8_GM000504

29. D-glucosamine transport via PEP:Pyr PTS
   D-Glucosamine [extracellular space] + Phosphoenolpyruvate [cytosol] => D-Glucosamine 6-phosphate [cytosol] + Pyruvate [cytosol]
   Genes: JX_bin_8_GM000504

30. D-glucose transport via PEP:Pyr PTS
   D-Glucose [extracellular space] + Phosphoenolpyruvate [cytosol] => D-Glucose 6-phosphate [cytosol] + Pyruvate [cytosol]
   Genes: JX_bin_8_GM000504

31. L-glutamine transport via ABC system, EC 3.6.3.21
   ATP [cytosol] + L-Glutamine [extracellular space] + H2O [cytosol] => ADP [cytosol] + L-Glutamine [cytosol] + H+ [cytosol] + Phosphate [cytosol]
   Genes: JX_bin_8_GM000896 or JX_bin_8_GM000897 or JX_bin_8_GM000898 or JX_bin_8_GM001237 or (JX_bin_8_GM000897 and JX_bin_8_GM000898)

32. L-glutamate transport via ABC system, EC 3.6.3.21
   ATP [cytosol] + L-Glutamate [extracellular space] + H2O [cytosol] => ADP [cytosol] + L-Glutamate [cytosol] + H+ [cytosol] + Phosphate [cytosol]
   Genes: JX_bin_8_GM000569 or JX_bin_8_GM000897 or JX_bin_8_GM000898 or JX_bin_8_GM001237 or (JX_bin_8_GM000897 and JX_bin_8_GM000898)

33. Glycerol 3 phosphate transport in via proton symport
   Glycerol 3-phosphate [extracellular space] + H+ [extracellular space] => Glycerol 3-phosphate [cytosol] + H+ [cytosol]
   Genes: JX_bin_8_GM000288

34. Glycine betaine transport via ABC system
   ATP [cytosol] + Glycine betaine [extracellular space] + H2O [cytosol] => ADP [cytosol] + Glycine betaine [cytosol] + H+ [cytosol] + Phosphate [cytosol]
   Genes: JX_bin_8_GM000720 or JX_bin_8_GM001729

35. Glycerol-3-phosphate : phosphate antiporter
   Glycerol 3-phosphate [extracellular space] + Phosphate [cytosol] => Glycerol 3-phosphate [cytosol] + Phosphate [extracellular space]
   Genes: JX_bin_8_GM000288

36. Gly-Cys ABC transporters
   ATP [cytosol] + Gly-Cys [extracellular space] + H2O [cytosol] => ADP [cytosol] + Gly-Cys [cytosol] + Phosphate [cytosol]
   Genes: JX_bin_8_GM000781

37. Dipeptide transport via ABC system gly-gln
   ATP [cytosol] + Gly-Gln [extracellular space] + H2O [cytosol] => ADP [cytosol] + Gly-Gln [cytosol] + H+ [cytosol] + Phosphate [cytosol]
   Genes: JX_bin_8_GM000781

38. Tripeptide transport
   ATP [cytosol] + Glycine-glycine-glutamine tripeptide [extracellular space] + H2O [cytosol] => ADP [cytosol] + Glycine-glycine-glutamine tripeptide [cytosol] + H+ [cytosol] + Phosphate [cytosol]
   Genes: JX_bin_8_GM000781

39. Gly-Leu ABC transporters
   ATP [cytosol] + Gly-Leu [extracellular space] + H2O [cytosol] => ADP [cytosol] + Gly-Leu [cytosol] + Phosphate [cytosol]
   Genes: JX_bin_8_GM000781

40. Dipeptide transport via ABC system gly-met
   ATP [cytosol] + Gly-Met [extracellular space] + H2O [cytosol] => ADP [cytosol] + Gly-Met [cytosol] + H+ [cytosol] + Phosphate [cytosol]
   Genes: JX_bin_8_GM000781

41. Gly-Phe ABC transporters
   ATP [cytosol] + Gly-Phe [extracellular space] + H2O [cytosol] => ADP [cytosol] + Gly-Phe [cytosol] + Phosphate [cytosol]
   Genes: JX_bin_8_GM000781

42. Gly-Try ABC transporters
   ATP [cytosol] + Gly-Tyr [extracellular space] + H2O [cytosol] => ADP [cytosol] + Gly-Tyr [cytosol] + Phosphate [cytosol]
   Genes: JX_bin_8_GM000781

43. Glycine transport via ABC system
   ATP [cytosol] + Glycine [periplasm] + H2O [cytosol] => ADP [cytosol] + Glycine [cytosol] + H+ [cytosol] + Phosphate [cytosol]
   Genes: JX_bin_8_GM000898

44. Glutathione transport
   ATP [cytosol] + Reduced glutathione [extracellular space] + H2O [cytosol] => ADP [cytosol] + Reduced glutathione [cytosol] + H+ [cytosol] + Phosphate [cytosol]
   Genes: JX_bin_8_GM000898 or JX_bin_8_GM001022

45. H2s transport (diffusion)
   Hydrogen sulfide [cytosol] <=> Hydrogen sulfide [extracellular space]
   Genes: none (spontaneous)

46. L-histidine transport via ABC system, EC 3.6.3.21
   ATP [cytosol] + H2O [cytosol] + L-Histidine [extracellular space] => ADP [cytosol] + H+ [cytosol] + L-Histidine [cytosol] + Phosphate [cytosol]
   Genes: JX_bin_8_GM000897 or JX_bin_8_GM000898 or JX_bin_8_GM001237

47. L-isoleucine transport via ABC system
   ATP [cytosol] + H2O [cytosol] + L-Isoleucine [extracellular space] => ADP [cytosol] + H+ [cytosol] + L-Isoleucine [cytosol] + Phosphate [cytosol]
   Genes: JX_bin_8_GM000897 or JX_bin_8_GM000898 or JX_bin_8_GM001237 or (JX_bin_8_GM000328 and JX_bin_8_GM000329 and JX_bin_8_GM000807 and JX_bin_8_GM001657)

48. L isoleucine reversible transport via proton symport
   H+ [extracellular space] + L-Isoleucine [extracellular space] => H+ [cytosol] + L-Isoleucine [cytosol]
   Genes: JX_bin_8_GM000087

49. L-leucine transport via ABC system
   ATP [cytosol] + H2O [cytosol] + L-Leucine [extracellular space] => ADP [cytosol] + H+ [cytosol] + L-Leucine [cytosol] + Phosphate [cytosol]
   Genes: JX_bin_8_GM000897 or JX_bin_8_GM000898 or JX_bin_8_GM001237 or (JX_bin_8_GM000328 and JX_bin_8_GM000329 and JX_bin_8_GM000807 and JX_bin_8_GM001657)

50. L-leucine transport in via sodium symport
   L-Leucine [periplasm] + Sodium [periplasm] <=> L-Leucine [cytosol] + Sodium [cytosol]

51. L leucine reversible transport via proton symport
   H+ [extracellular space] + L-Leucine [extracellular space] => H+ [cytosol] + L-Leucine [cytosol]
   Genes: JX_bin_8_GM000087

52. Tripeptide transport
   ATP [cytosol] + H2O [cytosol] + Lysine-glutamine-glycine tripeptide [extracellular space] => ADP [cytosol] + H+ [cytosol] + Lysine-glutamine-glycine tripeptide [cytosol] + Phosphate [cytosol]
   Genes: JX_bin_8_GM000781

53. MAN1P transport inout via proton symport
   H+ [extracellular space] + D-Mannose 1-phosphate [extracellular space] <=> H+ [cytosol] + D-Mannose 1-phosphate [cytosol]

54. D-mannose transport via PEP:Pyr PTS
   D-Mannose [extracellular space] + Phosphoenolpyruvate [cytosol] => D-Mannose 6-phosphate [cytosol] + Pyruvate [cytosol]
   Genes: JX_bin_8_GM000504

55. L-methionine transport via ABC system
   ATP [cytosol] + H2O [cytosol] + L-Methionine [extracellular space] => ADP [cytosol] + H+ [cytosol] + L-Methionine [cytosol] + Phosphate [cytosol]
   Genes: JX_bin_8_GM000897 or JX_bin_8_GM000898 or JX_bin_8_GM001237 or JX_bin_8_GM001573 or (JX_bin_8_GM001237 and JX_bin_8_GM001573)

56. Magnesium transport in/out via permease (no H+)
   Magnesium [cytosol] <=> Magnesium [extracellular space]
   Genes: JX_bin_8_GM000886 or JX_bin_8_GM001740

57. Mannitol transport via PEP:Pyr PTS
   D-Mannitol [extracellular space] + Phosphoenolpyruvate [cytosol] => D-Mannitol 1-phosphate [cytosol] + Pyruvate [cytosol]
   Genes: JX_bin_8_GM000504

58. Manganese transport via ABC system, EC 3.6.3.35
   ATP [cytosol] + H2O [cytosol] + Manganese [extracellular space] => ADP [cytosol] + H+ [cytosol] + Manganese [cytosol] + Phosphate [cytosol]
   Genes: JX_bin_8_GM000941

59. Methanesulfonate transport via ABC system
   ATP [cytosol] + H2O [cytosol] + Methanesulfonate [extracellular space] => ADP [cytosol] + H+ [cytosol] + Methanesulfonate [cytosol] + Phosphate [cytosol]
   Genes: JX_bin_8_GM001729

60. Sodium proton antiporter (H:NA is 2)
   2 H+ [extracellular space] + Sodium [cytosol] => 2 H+ [cytosol] + Sodium [extracellular space]
   Genes: JX_bin_8_GM000908 or JX_bin_8_GM001590

61. L phenylalanine reversible transport via proton symport
   H+ [extracellular space] + L-Phenylalanine [extracellular space] => H+ [cytosol] + L-Phenylalanine [cytosol]
   Genes: JX_bin_8_GM000446

62. Phosphate transport via ABC system, EC 3.6.3.27
   ATP [cytosol] + H2O [cytosol] + Phosphate [extracellular space] => ADP [cytosol] + H+ [cytosol] + 2 Phosphate [cytosol]
   Genes: JX_bin_8_GM000861 or JX_bin_8_GM001305 or (JX_bin_8_GM000861 and JX_bin_8_GM001302) or (JX_bin_8_GM001304 and JX_bin_8_GM001305) or (JX_bin_8_GM000072 and JX_bin_8_GM000073 and JX_bin_8_GM000858 and JX_bin_8_GM000861)

63. Diphosphate transport in via ABC system
   ATP [cytosol] + H2O [cytosol] + Diphosphate [extracellular space] => ADP [cytosol] + H+ [cytosol] + Phosphate [cytosol] + Diphosphate [cytosol]
   Genes: JX_bin_8_GM000861

64. Tripeptide Opp3 transport
   ATP [cytosol] + H2O [cytosol] + Proline-histidine-glutamine tripeptide [extracellular space] => ADP [cytosol] + H+ [cytosol] + Phosphate [cytosol] + Proline-histidine-glutamine tripeptide [cytosol]
   Genes: JX_bin_8_GM001022

65. L-proline transport via ABC system
   ATP [cytosol] + H2O [cytosol] + L-Proline [extracellular space] => ADP [cytosol] + H+ [cytosol] + Phosphate [cytosol] + L-Proline [cytosol]
   Genes: JX_bin_8_GM000720 or JX_bin_8_GM000897 or JX_bin_8_GM000898 or JX_bin_8_GM001237

66. Putrescine transport via ABC system, EC 3.6.3.31
   ATP [cytosol] + H2O [cytosol] + Putrescine [extracellular space] => ADP [cytosol] + H+ [cytosol] + Phosphate [cytosol] + Putrescine [cytosol]
   Genes: JX_bin_8_GM001237 or JX_bin_8_GM001569

67. Agmatine/putrescine antiporter (periplasm)
   Agmatine [periplasm] + Putrescine [cytosol] <=> Agmatine [cytosol] + Putrescine [periplasm]
   Genes: JX_bin_8_GM000446

68. Tripeptide transport
   ATP [cytosol] + H2O [cytosol] + Serine-glutamine-glycine tripeptide [extracellular space] => ADP [cytosol] + H+ [cytosol] + Phosphate [cytosol] + Serine-glutamine-glycine tripeptide [cytosol]
   Genes: JX_bin_8_GM000781 or JX_bin_8_GM001022

69. L serine reversible transport via proton symport
   H+ [extracellular space] + L-Serine [extracellular space] => H+ [cytosol] + L-Serine [cytosol]
   Genes: JX_bin_8_GM001252

70. Siderophore Mediated Iron Acquisition: Staphyloferrin B transport via ABC
   ATP [cytosol] + H2O [cytosol] + Iron bound extracellular staphyloferrin A [extracellular space] => ADP [cytosol] + Fe2+ [cytosol] + H+ [cytosol] + Phosphate [cytosol] + Staphyloferrin A [cytosol]
   Genes: JX_bin_8_GM000715

71. Siderophore Mediated Iron Acquisition: Staphyloferrin A export
   ATP [cytosol] + H2O [cytosol] + Staphyloferrin A [cytosol] => ADP [cytosol] + H+ [cytosol] + Phosphate [cytosol] + Staphyloferrin A [extracellular space]
   Genes: JX_bin_8_GM000715

72. Spermidine transport via ABC system, EC 3.6.3.31
   ATP [cytosol] + H2O [cytosol] + Spermidine [extracellular space] => ADP [cytosol] + H+ [cytosol] + Phosphate [cytosol] + Spermidine [cytosol]
   Genes: JX_bin_8_GM001569

73. Sulfate transport via ABC system, EC 3.6.3.25
   ATP [cytosol] + H2O [cytosol] + Sulfate [extracellular space] => ADP [cytosol] + H+ [cytosol] + Phosphate [cytosol] + Sulfate [cytosol]
   Genes: JX_bin_8_GM001729

74. Sulfur diffusion
   Sulfur [extracellular space] <=> Sulfur [cytosol]
   Genes: none (spontaneous)

75. Taurine transport via ABC system, EC 3.6.3.36
   ATP [cytosol] + H2O [cytosol] + Taurine [extracellular space] => ADP [cytosol] + H+ [cytosol] + Phosphate [cytosol] + Taurine [cytosol]
   Genes: JX_bin_8_GM001729

76. L tryptophan reversible transport via proton symport
   H+ [extracellular space] + L-Tryptophan [extracellular space] => H+ [cytosol] + L-Tryptophan [cytosol]
   Genes: JX_bin_8_GM000446

77. L tyrosine reversible transport via proton symport
   H+ [extracellular space] + L-Tyrosine [extracellular space] => H+ [cytosol] + L-Tyrosine [cytosol]
   Genes: JX_bin_8_GM000446

78. L-valine transport via ABC system
   ATP [cytosol] + H2O [cytosol] + L-Valine [extracellular space] => ADP [cytosol] + H+ [cytosol] + Phosphate [cytosol] + L-Valine [cytosol]
   Genes: JX_bin_8_GM000897 or JX_bin_8_GM000898 or JX_bin_8_GM001237 or (JX_bin_8_GM000328 and JX_bin_8_GM000329 and JX_bin_8_GM000807 and JX_bin_8_GM001657)

79. L valine reversible transport via proton symport
   H+ [extracellular space] + L-Valine [extracellular space] => H+ [cytosol] + L-Valine [cytosol]
   Genes: JX_bin_8_GM000087

80. Zinc transport via ABC system, EC 3.6.3.5
   ATP [cytosol] + H2O [cytosol] + Zinc [extracellular space] => ADP [cytosol] + H+ [cytosol] + Phosphate [cytosol] + Zinc [cytosol]
   Genes: JX_bin_8_GM000168 or JX_bin_8_GM000683

81. Acetoin transport via ABC system
   R Acetoin [extracellular space] + ATP [cytosol] + H2O [cytosol] => R Acetoin [cytosol] + ADP [cytosol] + H+ [cytosol] + Phosphate [cytosol]
   Genes: JX_bin_8_GM001719

82. Acetoin efflux  via ABC system
   R Acetoin [cytosol] + ATP [cytosol] + H2O [cytosol] => R Acetoin [extracellular space] + ADP [cytosol] + H+ [cytosol] + Phosphate [cytosol]
   Genes: JX_bin_8_GM001719

83. Cobalt (Co+2) transport via diffusion (extracellular to cytoplasm)
   Co2+ [cytosol] <=> Co2+ [extracellular space]
   Genes: JX_bin_8_GM001740

84. Cobalt transport via ABC system
   ATP [cytosol] + Co2+ [extracellular space] + H2O [cytosol] => ADP [cytosol] + Co2+ [cytosol] + H+ [cytosol] + Phosphate [cytosol]
   Genes: JX_bin_8_GM000825

85. D-methionine transport via ABC system
   ATP [cytosol] + H2O [cytosol] + D-Methionine [extracellular space] => ADP [cytosol] + H+ [cytosol] + D-Methionine [cytosol] + Phosphate [cytosol]
   Genes: (JX_bin_8_GM001237 and JX_bin_8_GM001573) or (JX_bin_8_GM001572 and JX_bin_8_GM001573 and JX_bin_8_GM001575)

86. Methionine antiporter
   H+ [extracellular space] + D-Methionine [cytosol] => H+ [cytosol] + D-Methionine [extracellular space]

87. D-ribose transport via ABC system, EC 3.6.3.17
   ATP [cytosol] + H2O [cytosol] + D-Ribose [extracellular space] => ADP [cytosol] + H+ [cytosol] + Phosphate [cytosol] + D-Ribose [cytosol]
   Genes: JX_bin_8_GM000017

88. D ribose transport out via ABC system
   ATP [cytosol] + H2O [cytosol] + D-Ribose [cytosol] => ADP [cytosol] + H+ [cytosol] + Phosphate [cytosol] + D-Ribose [extracellular space]
   Genes: JX_bin_8_GM000017

Boundary reactions, extracellular space, both ways: Methanethiol; Coenzyme A; Chloride; Potassium.